TBE6-bin-10 (celawson87/reverseEcology): Pentose and glucuronate interconversions
Organism: an organism or community that the file does not name
6 reactions and 10 genes.
The model file names no subsystems; reactions are grouped by the subsystem or pathway that their identifiers have in BiGG, VMH, KEGG or MetaCyc, so a group may be only a fragment of its pathway.

1. L Arabinose aldose ketose isomerase (rxn01292_c), EC 5.3.1.4
   L-Arabinose ⇌ L-Ribulose  (cytosol)
   Genes: TBE6-bin-10_CDS_5388 or TBE6-bin-10_CDS_4069

2. D xylose aldose ketose isomerase (rxn01044_c), EC 5.3.1.5
   Xylose ⇌ D-Lyxulose  (cytosol)
   Genes: TBE6-bin-10_CDS_5096

3. UTP:alpha-D-glucose-1-phosphate uridylyltransferase (rxn00213_c), EC 2.7.7.9
   UTP + Glucose-1-phosphate ⇌ PPi + UDP-glucose  (cytosol)
   Genes: TBE6-bin-10_CDS_5291 or TBE6-bin-10_CDS_5292

4. UDP glucose NAD 6 oxidoreductase (rxn00211_c), EC 1.1.1.22
   H2O + 2 NAD + UDP-glucose ⇌ 2 NADH + 3 H+ + UDPglucuronate  (cytosol)
   Genes: TBE6-bin-10_CDS_5776

5. 2,5-dioxopentanoate:NADP+ 5-oxidoreductase (rxn00196_c), EC 1.2.1.26, 1.2.1.3
   H2O + NADP + 2,5-Dioxopentanoate → NADPH + 2-Oxoglutarate + 2 H+  (cytosol)
   Genes: TBE6-bin-10_CDS_3739 or TBE6-bin-10_CDS_4420

6. D altronate hydro lyase 2 dehydro 3 deoxy D gluconate forming (rxn01122_c), EC 4.2.1.7
   D-Altronate → H2O + 2-keto-3-deoxygluconate  (cytosol)
   Genes: TBE6-bin-10_CDS_4801 or TBE6-bin-10_CDS_5747